Pathway: Biosynthesis of amino acids - Streptococcus agalactiae 2-22 (serotype Ib)
KEGG pathway sagl01230
Organism: Streptococcus agalactiae 2-22 (serotype Ib) (Prokaryotes > Bacteria > Bacilli > Streptococcus)
Genes are placed on KEGG's reference pathway by orthology. The organism may not use every step.
Class: Pathway map

## Glycolysis, core module involving three-carbon compounds (module M00002, complete in this genome)
1) Glycerone phosphate <=> D-Glyceraldehyde 3-phosphate. D-Glyceraldehyde 3-phosphate <=> Glycerone phosphate (R01015, EC 5.3.1.1). Catalysed by triosephosphate isomerase (TIM): tpiA (GBS222_0636).
2) D-Glyceraldehyde 3-phosphate <=> 3-Phospho-D-glyceroyl phosphate. D-Glyceraldehyde 3-phosphate + Orthophosphate + NAD+ <=> 3-Phospho-D-glyceroyl phosphate + NADH + H+ (R01061, EC 1.2.1.12). Catalysed by glyceraldehyde 3-phosphate dehydrogenase (phosphorylating): gap (GBS222_1489).
3) 3-Phospho-D-glyceroyl phosphate <=> 3-Phospho-D-glycerate. ATP + 3-Phospho-D-glycerate <=> ADP + 3-Phospho-D-glyceroyl phosphate (R01512, EC 2.7.2.3). Catalysed by phosphoglycerate kinase: pgk (GBS222_1487).
4) 3-Phospho-D-glycerate <=> 2-Phospho-D-glycerate. 2-Phospho-D-glycerate <=> 3-Phospho-D-glycerate (R01518, EC 5.4.2.11). Catalysed by 2,3-bisphosphoglycerate-dependent phosphoglycerate mutase: gpmA (GBS222_0637).
5) 2-Phospho-D-glycerate <=> Phosphoenolpyruvate. 2-Phospho-D-glycerate <=> Phosphoenolpyruvate + H2O (R00658, EC 4.2.1.11). Catalysed by enolase 1/2/3: eno (GBS222_0526).
6) Phosphoenolpyruvate => Pyruvate. ATP + Pyruvate <=> ADP + Phosphoenolpyruvate (R00200, EC 2.7.1.40). Catalysed by pyruvate kinase: pyk (GBS222_0786).

## Threonine biosynthesis, aspartate => homoserine => threonine (module M00018, complete in this genome)
1) L-Aspartate => 4-Phospho-L-aspartate. ATP + L-Aspartate <=> ADP + 4-Phospho-L-aspartate (R00480, EC 2.7.2.4). Catalysed by aspartate kinase: GBS222_0096.
2) 4-Phospho-L-aspartate => L-Aspartate 4-semialdehyde. L-Aspartate 4-semialdehyde + Orthophosphate + NADP+ <=> 4-Phospho-L-aspartate + NADPH + H+ (R02291, EC 1.2.1.11). Catalysed by aspartate-semialdehyde dehydrogenase: asd (GBS222_0876).
3) L-Aspartate 4-semialdehyde => L-Homoserine. L-Homoserine + NAD+ <=> L-Aspartate 4-semialdehyde + NADH + H+ (R01773, EC 1.1.1.3). Catalysed by homoserine dehydrogenase: hom (GBS222_0951). Alternatively: L-Homoserine + NADP+ <=> L-Aspartate 4-semialdehyde + NADPH + H+ (R01775, EC 1.1.1.3). Catalysed by homoserine dehydrogenase: hom.
4) L-Homoserine => O-Phospho-L-homoserine. ATP + L-Homoserine <=> ADP + O-Phospho-L-homoserine (R01771, EC 2.7.1.39). Catalysed by homoserine kinase: thrB (GBS222_0950).
5) O-Phospho-L-homoserine => L-Threonine. O-Phospho-L-homoserine + H2O <=> L-Threonine + Orthophosphate (R01466, EC 4.2.3.1). Catalysed by threonine synthase: thrC (GBS222_0206).

## Pentose phosphate pathway, non-oxidative phase, fructose-6P => ribose-5P (module M00007, complete in this genome)
1) D-Fructose 6-phosphate + D-Glyceraldehyde 3-phosphate <=> D-Erythrose 4-phosphate + D-Xylulose 5-phosphate (R01067, EC 2.2.1.1). Catalysed by transketolase: GBS222_0040, GBS222_0344, GBS222_0345.
2) D-Erythrose 4-phosphate + D-Fructose 6-phosphate <=> Sedoheptulose 7-phosphate + D-Glyceraldehyde 3-phosphate. Sedoheptulose 7-phosphate + D-Glyceraldehyde 3-phosphate <=> D-Erythrose 4-phosphate + D-Fructose 6-phosphate (R08575, EC 2.2.1.2). Catalysed by transaldolase: GBS222_1529.
3) Sedoheptulose 7-phosphate + D-Glyceraldehyde 3-phosphate <=> D-Ribose 5-phosphate + D-Xylulose 5-phosphate (R01641, EC 2.2.1.1). Catalysed by transketolase: GBS222_0040, GBS222_0344, GBS222_0345.
4) D-Xylulose 5-phosphate <=> D-Ribulose 5-phosphate. D-Ribulose 5-phosphate <=> D-Xylulose 5-phosphate (R01529, EC 5.1.3.1). Catalysed by ribulose-phosphate 3-epimerase: rpe (GBS222_1497).
5) D-Ribulose 5-phosphate <=> D-Ribose 5-phosphate. D-Ribose 5-phosphate <=> D-Ribulose 5-phosphate (R01056, EC 5.3.1.6). Catalysed by ribose 5-phosphate isomerase A: rpiA (GBS222_1011).

## Serine biosynthesis, glycerate-3P => serine (module M00020, complete in this genome)
1) 3-Phospho-D-glycerate <=> 3-Phosphonooxypyruvate. 3-Phospho-D-glycerate + NAD+ <=> 3-Phosphonooxypyruvate + NADH + H+ (R01513, EC 1.1.1.95). Catalysed by D-3-phosphoglycerate dehydrogenase / 2-oxoglutarate reductase: GBS222_1300.
2) 3-Phosphonooxypyruvate <=> O-Phospho-L-serine. O-Phospho-L-serine + 2-Oxoglutarate <=> 3-Phosphonooxypyruvate + L-Glutamate (R04173, EC 2.6.1.52). Catalysed by phosphoserine aminotransferase: GBS222_1302.
3) O-Phospho-L-serine => L-Serine. O-Phospho-L-serine + H2O <=> L-Serine + Orthophosphate (R00582, EC 3.1.3.3). Catalysed by phosphoserine phosphatase: serB (GBS222_0523).

## Proline biosynthesis, glutamate => proline (module M00015, complete in this genome)
1) L-Glutamate => L-Glutamyl 5-phosphate. ATP + L-Glutamate <=> ADP + L-Glutamyl 5-phosphate (R00239, EC 2.7.2.11). Catalysed by glutamate 5-kinase: proB (GBS222_0045).
2) L-Glutamyl 5-phosphate => L-Glutamate 5-semialdehyde. L-Glutamate 5-semialdehyde + Orthophosphate + NADP+ <=> L-Glutamyl 5-phosphate + NADPH + H+ (R03313, EC 1.2.1.41). Catalysed by glutamate-5-semialdehyde dehydrogenase: proA (GBS222_0046).
3) L-Glutamate 5-semialdehyde => (S)-1-Pyrroline-5-carboxylate. L-Glutamate 5-semialdehyde <=> (S)-1-Pyrroline-5-carboxylate + H2O (R03314). Non-enzymatic.
4) (S)-1-Pyrroline-5-carboxylate => L-Proline. L-Proline + NADP+ <=> (S)-1-Pyrroline-5-carboxylate + NADPH + H+ (R01251, EC 1.5.1.2). Catalysed by pyrroline-5-carboxylate reductase: proC (GBS222_0321).

## Arginine biosynthesis, ornithine => arginine (module M00844, complete in this genome)
1) Carbamoyl phosphate + L-Ornithine => L-Citrulline. Carbamoyl phosphate + L-Ornithine <=> Orthophosphate + L-Citrulline (R01398, EC 2.1.3.3). Catalysed by ornithine carbamoyltransferase: argF (GBS222_1718), argF (GBS222_1757).
2) L-Citrulline + L-Aspartate => N-(L-Arginino)succinate. ATP + L-Citrulline + L-Aspartate <=> AMP + Diphosphate + N-(L-Arginino)succinate (R01954, EC 6.3.4.5). Catalysed by argininosuccinate synthase: argG (GBS222_0275).
3) N-(L-Arginino)succinate => L-Arginine + Fumarate. N-(L-Arginino)succinate <=> Fumarate + L-Arginine (R01086, EC 4.3.2.1). Catalysed by argininosuccinate lyase: argH (GBS222_0276).

## Methionine biosynthesis, aspartate => homoserine => methionine (module M00017, partly present)
1) L-Aspartate => 4-Phospho-L-aspartate. Reaction R00480 (GBS222_0096), as in step 1 of module M00018.
2) 4-Phospho-L-aspartate => L-Aspartate 4-semialdehyde. Reaction R02291 (asd), as in step 2 of module M00018.
3) L-Aspartate 4-semialdehyde => L-Homoserine. Reaction R01773 (hom), as in step 3 of module M00018. Alternatively: Reaction R01775 (hom), as in step 3 of module M00018.
4) L-Homoserine => O-Succinyl-L-homoserine. Reaction R01777. No gene is listed for this step.
5) O-Succinyl-L-homoserine => L-Cystathionine. Reaction R03260. No gene is listed for this step.
6) From the product of step 3: L-Homoserine => O-Phospho-L-homoserine. Reaction R01771 (thrB), as in step 4 of module M00018.
7) O-Phospho-L-homoserine => L-Cystathionine. Reaction R13363. No gene is listed for this step.
8) L-Cystathionine => L-Homocysteine. L-Cystathionine + H2O <=> L-Homocysteine + Ammonia + Pyruvate (R01286, EC 4.4.1.13). Catalysed by cysteine-S-conjugate beta-lyase: GBS222_1317.
9) L-Homocysteine => L-Methionine. 5-Methyltetrahydropteroyltri-L-glutamate + L-Homocysteine <=> Tetrahydropteroyltri-L-glutamate + L-Methionine (R04405, EC 2.1.1.14). Catalysed by 5-methyltetrahydropteroyltriglutamate--homocysteine methyltransferase: metE (GBS222_1659).

## Shikimate pathway, phosphoenolpyruvate + erythrose-4P => chorismate (module M00022, partly present)
1) Phosphoenolpyruvate + D-Erythrose 4-phosphate => 2-Dehydro-3-deoxy-D-arabino-heptonate 7-phosphate. Phosphoenolpyruvate + D-Erythrose 4-phosphate + H2O <=> 2-Dehydro-3-deoxy-D-arabino-heptonate 7-phosphate + Orthophosphate (R01826, EC 2.5.1.54). Catalysed by 3-deoxy-7-phosphoheptulonate synthase: GBS222_1412.
2) 2-Dehydro-3-deoxy-D-arabino-heptonate 7-phosphate => 3-Dehydroquinate. 2-Dehydro-3-deoxy-D-arabino-heptonate 7-phosphate <=> 3-Dehydroquinate + Orthophosphate (R03083, EC 4.2.3.4). Catalysed by 3-dehydroquinate synthase: aroB (GBS222_1131).
3) 3-Dehydroquinate => 3-Dehydroshikimate. 3-Dehydroquinate <=> 3-Dehydroshikimate + H2O (R03084, EC 4.2.1.10). Catalysed by 3-dehydroquinate dehydratase I: aroD (GBS222_1132).
4) 3-Dehydroshikimate => Shikimate. Reaction R02413. No gene is listed for this step.
5) Shikimate => Shikimate 3-phosphate. ATP + Shikimate <=> ADP + Shikimate 3-phosphate (R02412, EC 2.7.1.71). Catalysed by shikimate kinase: aroK (GBS222_0529).
6) Shikimate 3-phosphate => 5-O-(1-Carboxyvinyl)-3-phosphoshikimate. Phosphoenolpyruvate + Shikimate 3-phosphate <=> Orthophosphate + 5-O-(1-Carboxyvinyl)-3-phosphoshikimate (R03460, EC 2.5.1.19). Catalysed by 3-phosphoshikimate 1-carboxyvinyltransferase: aroA (GBS222_0528).
7) 5-O-(1-Carboxyvinyl)-3-phosphoshikimate => Chorismate. 5-O-(1-Carboxyvinyl)-3-phosphoshikimate <=> Chorismate + Orthophosphate (R01714, EC 4.2.3.5). Catalysed by chorismate synthase: aroC (GBS222_1130).

## Cysteine biosynthesis, methionine => cysteine (module M00609, partly present)
1) L-Methionine => S-Adenosyl-L-methionine. Orthophosphate + Diphosphate + S-Adenosyl-L-methionine <=> ATP + L-Methionine + H2O (R00177, EC 2.5.1.6). Catalysed by S-adenosylmethionine synthetase: metK (GBS222_0702).
2) S-Adenosyl-L-methionine => S-Adenosyl-L-homocysteine. Reaction R10404. No gene is listed for this step.
3) S-Adenosyl-L-homocysteine => S-Ribosyl-L-homocysteine. S-Adenosyl-L-homocysteine + H2O <=> S-Ribosyl-L-homocysteine + Adenine (R00194, EC 3.2.2.9). Catalysed by adenosylhomocysteine nucleosidase: pfs (GBS222_1273).
4) S-Ribosyl-L-homocysteine => L-Homocysteine. S-Ribosyl-L-homocysteine <=> (S)-4,5-Dihydroxypentane-2,3-dione + L-Homocysteine (R01291, EC 4.4.1.21). Catalysed by S-ribosylhomocysteine lyase: luxS (GBS222_0066).
5) L-Homocysteine => L-Cystathionine. Reaction R10305. No gene is listed for this step.
6) L-Cystathionine => L-Cysteine. Reaction R01001. No gene is listed for this step.

## Formaldehyde assimilation, ribulose monophosphate pathway (module M00345, partly present)
1) D-Ribulose 5-phosphate + Formaldehyde <=> D-arabino-Hex-3-ulose 6-phosphate. Reaction R05338. No gene is listed for this step.
2) D-arabino-Hex-3-ulose 6-phosphate <=> D-Fructose 6-phosphate. Reaction R05339. No gene is listed for this step.
3) D-Fructose 6-phosphate <=> D-Fructose 1,6-bisphosphate. ATP + D-Fructose 6-phosphate <=> ADP + D-Fructose 1,6-bisphosphate (R00756, EC 2.7.1.11). Catalysed by 6-phosphofructokinase 1: pfkA (GBS222_0785).
4) D-Fructose 1,6-bisphosphate <=> D-Glyceraldehyde 3-phosphate. D-Fructose 1,6-bisphosphate <=> Glycerone phosphate + D-Glyceraldehyde 3-phosphate (R01068, EC 4.1.2.13). Catalysed by fructose-bisphosphate aldolase, class II: fba (GBS222_0277).

## Further reactions
  Pyruvate => (S)-2-Acetolactate. (S)-2-Acetolactate + CO2 <=> 2 Pyruvate (R00226, EC 2.2.1.6). Catalysed by acetolactate synthase I/II/III large subunit: budB (GBS222_1021).
  3-Methyl-2-oxobutanoic acid <=> L-Valine. L-Valine + 2-Oxoglutarate <=> 3-Methyl-2-oxobutanoic acid + L-Glutamate (R01214, EC 2.6.1.42). Catalysed by branched-chain amino acid aminotransferase: ilvE (GBS222_0982).
  2-Oxobutanoate => (S)-2-Aceto-2-hydroxybutanoate. Pyruvate + 2-Oxobutanoate <=> (S)-2-Aceto-2-hydroxybutanoate + CO2 (R08648, EC 2.2.1.6). Catalysed by acetolactate synthase I/II/III large subunit: budB.
  (S)-3-Methyl-2-oxopentanoic acid <=> L-Isoleucine. L-Isoleucine + 2-Oxoglutarate <=> (S)-3-Methyl-2-oxopentanoic acid + L-Glutamate (R02199, EC 2.6.1.42). Catalysed by branched-chain amino acid aminotransferase: ilvE.
  N-Acetyl-L-2-amino-6-oxopimelate => N6-Acetyl-LL-2,6-diaminoheptanedioate. N6-Acetyl-LL-2,6-diaminoheptanedioate + 2-Oxoglutarate <=> N-Acetyl-L-2-amino-6-oxopimelate + L-Glutamate (R04467, EC 2.6.1.-). Catalysed by aminotransferase: GBS222_0167.
  N-Succinyl-LL-2,6-diaminoheptanedioate => LL-2,6-Diaminoheptanedioate. N-Succinyl-LL-2,6-diaminoheptanedioate + H2O <=> Succinate + LL-2,6-Diaminoheptanedioate (R02734, EC 3.5.1.18). Catalysed by succinyl-diaminopimelate desuccinylase: GBS222_1370.
  Chorismate => Anthranilate. Chorismate + Ammonia <=> Anthranilate + Pyruvate + H2O (R00985, EC 4.1.3.27). Catalysed by anthranilate synthase component II: GBS222_0440.
  Chorismate => Anthranilate. Chorismate + L-Glutamine <=> Anthranilate + Pyruvate + L-Glutamate (R00986, EC 4.1.3.27). Catalysed by anthranilate synthase component II: GBS222_0440.
  Chorismate <=> Prephenate (R01715, EC 5.4.99.5). Catalysed by chorismate mutase: GBS222_0516.
  L-Serine => O-Acetyl-L-serine. L-Serine + Acetyl-CoA <=> O-Acetyl-L-serine + CoA (R00586, EC 2.3.1.30). Catalysed by serine O-acetyltransferase: cysE (GBS222_0350).
  D-Ribose 5-phosphate => 5-Phospho-alpha-D-ribose 1-diphosphate. ATP + D-Ribose 5-phosphate <=> AMP + 5-Phospho-alpha-D-ribose 1-diphosphate (R01049, EC 2.7.6.1). Catalysed by ribose-phosphate pyrophosphokinase: prs (GBS222_0166), prs (GBS222_0920).
  L-Histidinol phosphate => L-Histidinol. L-Histidinol phosphate + H2O <=> L-Histidinol + Orthophosphate (R03013, EC 3.1.3.15). Catalysed by histidinol-phosphatase (PHP family): GBS222_1046.
  L-Aspartate => L-Asparagine. ATP + L-Aspartate + Ammonia <=> AMP + Diphosphate + L-Asparagine (R00483, EC 6.3.1.1). Catalysed by aspartate--ammonia ligase: asnA (GBS222_0428).
  L-Glutamate => L-Glutamine. ATP + L-Glutamate + Ammonia <=> ADP + Orthophosphate + L-Glutamine (R00253, EC 6.3.1.2). Catalysed by glutamine synthetase: glnA (GBS222_1484).
  L-Threonine <=> Glycine. L-Threonine <=> Glycine + Acetaldehyde (R00751, EC 4.1.2.48). Catalysed by threonine aldolase: ltaE (GBS222_1477).
  Glycine <=> L-Serine. 5,10-Methylenetetrahydrofolate + Glycine + H2O <=> Tetrahydrofolate + L-Serine (R00945, EC 2.1.2.1). Catalysed by glycine hydroxymethyltransferase: GBS222_0536, glyA (GBS222_0898).
  L-Serine => Pyruvate. L-Serine <=> Pyruvate + Ammonia (R00220, EC 4.3.1.17). Catalysed by L-serine dehydratase: sdhB (GBS222_1737), sdhA (GBS222_1738).
  2-Oxoglutarate <=> L-Glutamate. L-Alanine + 2-Oxoglutarate <=> Pyruvate + L-Glutamate (R00258, EC 2.6.1.2). Catalysed by alanine-synthesizing transaminase: GBS222_1402.
  (S)-1-Pyrroline-5-carboxylate => L-Proline. L-Proline + NAD+ <=> (S)-1-Pyrroline-5-carboxylate + NADH + H+ (R01248, EC 1.5.1.2). Catalysed by pyrroline-5-carboxylate reductase: proC.
  L-Leucine <=> 4-Methyl-2-oxopentanoate. L-Leucine + 2-Oxoglutarate <=> 4-Methyl-2-oxopentanoate + L-Glutamate (R01090, EC 2.6.1.42). Catalysed by branched-chain amino acid aminotransferase: ilvE.

## Modules complete in this genome
  Serine biosynthesis, glycerate-3P => serine (M00020)
  Glycolysis, core module involving three-carbon compounds (M00002)
  PRPP biosynthesis, ribose-5P => PRPP (M00005)
  Pentose phosphate pathway, non-oxidative phase, fructose-6P => ribose-5P (M00007)
  Proline biosynthesis, glutamate => proline (M00015)
  Threonine biosynthesis, aspartate => homoserine => threonine (M00018)
  Arginine biosynthesis, ornithine => arginine (M00844)
